One subsystem of AGORA2 Staphylococcus aureus ST228 15532, a genome-scale metabolic model of Staphylococcus aureus ST228 15532, version 2.01: 9 reactions and 8 genes.

1. 6-phospho-beta-galactosidase, EC 3.2.1.85
   H2O + Lactose 6-phosphate <=> 6-Phospho-D-galactose + D-glucose  (cytosol)

2. 6-phospho-beta-galactosidase, EC 3.2.1.85
   H2O + Lactose 6-phosphate <=> 6-Phospho-D-galactose + beta D-glucose  (cytosol)
   Genes: Staphylococcus_aureus_ST228_15532__.RAST.CDS.2037

3. galactose-6-phosphate isomerase, EC 5.3.1.26
   6-Phospho-D-galactose <=> D-Tagatose 6-phosphate  (cytosol)
   Genes: Staphylococcus_aureus_ST228_15532__.RAST.CDS.2043 or Staphylococcus_aureus_ST228_15532__.RAST.CDS.2042

4. Galactitol-1-phosphate dehydrogenase, EC 1.1.1.251
   Galactitol 1-phosphate + NAD+ <=> H+ + NADH + D-Tagatose 6-phosphate  (cytosol)
   Genes: Staphylococcus_aureus_ST228_15532__.RAST.CDS.218

5. Galactokinase, EC 2.7.1.6
   ATP + D-Galactose => ADP + D-galactopyranose 1-phosphate + H+  (cytosol)

6. UDPglucose-Hexose-1-Phosphate Uridylyltransferase, EC 2.7.7.12
   D-galactopyranose 1-phosphate + UDPglucose <=> D-Glucose 1-phosphate + UDP-D-galactose(2-)  (cytosol)

7. UTP-Glucose-1-Phosphate Uridylyltransferase, EC 2.7.7.9
   D-Glucose 1-phosphate + H+ + UTP <=> Diphosphate + UDPglucose  (cytosol)
   Genes: Staphylococcus_aureus_ST228_15532__.RAST.CDS.2351

8. UDPglucose 4-Epimerase, EC 5.1.3.2
   UDPglucose <=> UDP-D-galactose(2-)  (cytosol)
   Genes: Staphylococcus_aureus_ST228_15532__.RAST.CDS.98 or Staphylococcus_aureus_ST228_15532__.RAST.CDS.132

9. Tagatose-bisphosphate aldolase, EC 4.1.2.40
   D-Tagatose 1,6-biphosphate <=> Dihydroxyacetone phosphate + Glyceraldehyde 3-phosphate  (cytosol)
   Genes: Staphylococcus_aureus_ST228_15532__.RAST.CDS.2040

Genes: Staphylococcus_aureus_ST228_15532__.RAST.CDS.2037, Staphylococcus_aureus_ST228_15532__.RAST.CDS.2043, Staphylococcus_aureus_ST228_15532__.RAST.CDS.2042, Staphylococcus_aureus_ST228_15532__.RAST.CDS.2351, Staphylococcus_aureus_ST228_15532__.RAST.CDS.218, Staphylococcus_aureus_ST228_15532__.RAST.CDS.2040, Staphylococcus_aureus_ST228_15532__.RAST.CDS.98, Staphylococcus_aureus_ST228_15532__.RAST.CDS.132

Subsystem: Galactose metabolism